anaerobic energy metabolism (invertebrates, mitochondrial) in an organism or community that the file does not name
Subsystem of output_orthofinder_from_sf301 (PaulineGHG/aucomana), a genome-scale metabolic model of an organism or community that the file does not name. It holds 4 reactions and 8 genes.

- (S)-malate ⇌ H2O + fumarate in the cytosol. fumarase B, fumarate hydratase Class I, encoded by (EcHS_A1687) or (EcHS_A1686) or (EcHS_A4363).
- (R)-methylmalonyl-CoA ⇌ succinyl-CoA in the cytosol. methylmalonyl-CoA mutase (MCM), encoded by EcHS_A3075.
- succinate + CoA + ATP ⇌ succinyl-CoA + ADP + phosphate in the cytosol. succinyl-CoA synthetase, encoded by (EcHS_A0776) or (EcHS_A0775).
- pyruvate + CoA + NAD+ → acetyl-CoA + CO2 + NADH in the cytosol. pyruvate dehydrogenase (d, encoded by (EcHS_A0119) or (EcHS_A0118).